One subsystem of Lactobacillus helveticus CIRM-BIA 953 (Tjmoutinho/Lactobacillus), a genome-scale metabolic model of Lactobacillus helveticus: 4 reactions and 3 genes.
The model file names no subsystems; reactions are grouped by the subsystem or pathway that their identifiers have in BiGG, VMH, KEGG or MetaCyc, so a group may be only a fragment of its pathway.

1. L-tyrosine carboxy-lyase (tyramine-forming), EC 4.1.1.25, 4.1.1.28
   H+ + L-Tyrosine => CO2 + Tyramine  (cytosol)
   Genes: 1226335_._3_._peg_._767

2. 3,4-Dihydroxy-L-phenylalanine carboxy-lyase, EC 4.1.1.25, 4.1.1.28
   H+ + L-Dopa <=> CO2 + Dopamine  (cytosol)
   Genes: 1226335_._3_._peg_._767

3. 4-Hydroxyphenylpyruvate:oxygen oxidoreductase (decarboxylating), EC 1.2.3.13
   O2 + 2 p-hydroxyphenylpyruvate <=> 2 CO2 + 2 4-Hydroxyphenylacetate  (cytosol)
   Genes: 1226335_._3_._peg_._11

4. 3,4-Dihydroxyphenylethyleneglycol:NAD+ oxidoreductase, EC 1.1.1.1
   NAD + 3,4-Dihydroxyphenylethyleneglycol <=> NADH + H+ + 3,4-Dihydroxymandelaldehyde  (cytosol)
   Genes: 1226335_._3_._peg_._664

Subsystem: Tyrosine metabolism